One subsystem of AGORA2 Aeromonas veronii AMC34, a genome-scale metabolic model of Aeromonas veronii AMC34, version 2.01: 318 reactions (part 2 of 2).

reaction | equation | compartment | EC | gene rule | PMID
Glycyl-L-proline transport via ABC system, periplasmatic | ATP [cytosol] + Glycylproline [periplasm] + H2O [cytosol] -> ADP [cytosol] + Glycylproline [cytosol] + H+ [cytosol] + phosphate [cytosol] | several | - | - | -
Glycyl-L-tyrosine diffusion extracellular to periplasm | Glycyl-L-tyrosine [extracellular space] <-> Glycyl-L-tyrosine [periplasm] | several | - | - | -
Glycyl-L-tyrosine transport via ABC system, periplasmatic | ATP [cytosol] + Glycyl-L-tyrosine [periplasm] + H2O [cytosol] -> ADP [cytosol] + Glycyl-L-tyrosine [cytosol] + H+ [cytosol] + phosphate [cytosol] | several | - | - | -
Glycine diffusion extracellular to periplasm | Glycine [extracellular space] <-> Glycine [periplasm] | several | - | - | -
Water diffusion extracellular to periplasm | H2O [extracellular space] <-> H2O [periplasm] | several | - | - | -
H2O Transport via Diffusion, periplasmatic | H2O [periplasm] <-> H2O [cytosol] | several | - | - | -
Hexadecanoate (n-C16:0) diffusion extracellular to periplasm | Hexadecanoate (n-C16:0) [extracellular space] <-> Hexadecanoate (n-C16:0) [periplasm] | several | - | - | -
Hexadecanoate transport via proton symport, periplasmatic | H+ [periplasm] + Hexadecanoate (n-C16:0) [periplasm] -> H+ [cytosol] + Hexadecanoate (n-C16:0) [cytosol] | several | - | - | -
Mercury (Hg+2) ABC transporter, periplasmatic | ATP [cytosol] + H2O [cytosol] + Hg2+ [cytosol] -> ADP [cytosol] + H+ [cytosol] + Hg2+ [periplasm] + phosphate [cytosol] | several | - | - | -
Hg2+ diffusion extracellular to periplasm | Hg2+ [extracellular space] <-> Hg2+ [periplasm] | several | - | - | -
L-histidine diffusion extracellular to periplasm | L-histidine [extracellular space] <-> L-histidine [periplasm] | several | - | - | -
L-histidine transport via ABC system, periplasmatic | ATP [cytosol] + H2O [cytosol] + L-histidine [periplasm] -> ADP [cytosol] + H+ [cytosol] + L-histidine [cytosol] + phosphate [cytosol] | several | 3.6.3.21 | - | -
Hypoxanthine diffusion extracellular to periplasm | Hypoxanthine [extracellular space] <-> Hypoxanthine [periplasm] | several | - | - | -
Hypoxanthine Transport, periplasmatic | Hypoxanthine [periplasm] <-> Hypoxanthine [cytosol] | several | - | - | -
proton diffusion extracellular to periplasm | H+ [extracellular space] <-> H+ [periplasm] | several | - | - | -
L-isoleucine diffusion extracellular to periplasm | L-isoleucine [extracellular space] <-> L-isoleucine [periplasm] | several | - | - | -
L-isoleucine transport via ABC system, periplasmatic | ATP [cytosol] + H2O [cytosol] + L-isoleucine [periplasm] -> ADP [cytosol] + H+ [cytosol] + L-isoleucine [cytosol] + phosphate [cytosol] | several | - | - | -
L-isoleucine reversible transport via proton symport, periplasmatic | H+ [periplasm] + L-isoleucine [periplasm] <-> H+ [cytosol] + L-isoleucine [cytosol] | several | - | - | -
Transport of L-Isoleucine  via Sodium Symport, periplasmatic | L-isoleucine [periplasm] + Sodium [periplasm] -> L-isoleucine [cytosol] + Sodium [cytosol] | several | - | - | -
Indole diffusion extracellular to periplasm | Indole [extracellular space] <-> Indole [periplasm] | several | - | - | -
Indole transport via proton symport, reversible, periplasmatic | H+ [periplasm] + Indole [periplasm] <-> H+ [cytosol] + Indole [cytosol] | several | - | - | -
Lactulose diffusion extracellular to periplasm | Lactulose [extracellular space] <-> Lactulose [periplasm] | several | - | - | -
Lactulose transport via proton symport, periplasmatic | H+ [periplasm] + Lactulose [periplasm] <-> H+ [cytosol] + Lactulose [cytosol] | several | - | - | -
D-lactate diffusion extracellular to periplasm | D-lactate [extracellular space] <-> D-lactate [periplasm] | several | - | - | -
D-Lactate Transport via Proton Symport, periplasmatic | H+ [periplasm] + D-lactate [periplasm] <-> H+ [cytosol] + D-lactate [cytosol] | several | - | - | -
L-leucine diffusion extracellular to periplasm | L-leucine [extracellular space] <-> L-leucine [periplasm] | several | - | - | -
L-leucine transport via ABC system, periplasmatic | ATP [cytosol] + H2O [cytosol] + L-leucine [periplasm] -> ADP [cytosol] + H+ [cytosol] + L-leucine [cytosol] + phosphate [cytosol] | several | - | - | -
L-leucine reversible transport via proton symport, periplasmatic | H+ [periplasm] + L-leucine [periplasm] <-> H+ [cytosol] + L-leucine [cytosol] | several | - | - | -
Transport of L-Leucine via Sodium Symport, periplasmatic | L-leucine [periplasm] + Sodium [periplasm] -> L-leucine [cytosol] + Sodium [cytosol] | several | - | - | -
Glycodeoxycholic Acid diffusion extracellular to periplasm | Glycodeoxycholic Acid [extracellular space] <-> Glycodeoxycholic Acid [periplasm] | several | - | - | -
Maltohexaose diffusion extracellular to periplasm | Maltohexaose [extracellular space] <-> Maltohexaose [periplasm] | several | - | - | -
maltohexaose transport via ABC system, periplasmatic | ATP [cytosol] + H2O [cytosol] + Maltohexaose [periplasm] -> ADP [cytosol] + H+ [cytosol] + Maltohexaose [cytosol] + phosphate [cytosol] | several | - | - | -
maltotriose diffusion extracellular to periplasm | maltotriose [extracellular space] <-> maltotriose [periplasm] | several | - | - | -
Maltotriose transport via ABC system, periplasmatic | ATP [cytosol] + H2O [cytosol] + maltotriose [periplasm] -> ADP [cytosol] + H+ [cytosol] + maltotriose [cytosol] + phosphate [cytosol] | several | 3.6.3 | - | -
Maltose diffusion extracellular to periplasm | Maltose [extracellular space] <-> Maltose [periplasm] | several | - | - | -
maltose transport via ABC system, periplasmatic | ATP [cytosol] + H2O [cytosol] + Maltose [periplasm] -> ADP [cytosol] + H+ [cytosol] + Maltose [cytosol] + phosphate [cytosol] | several | 3.6.3.19 | - | -
maltose transport via PEP:Pyr PTS, periplasmatic | Maltose [periplasm] + Phosphoenolpyruvate [cytosol] -> Maltose 6-phosphate [cytosol] + Pyruvate [cytosol] | several | - | - | -
D-Mannose 6-phosphate diffusion extracellular to periplasm | D-Mannose 6-phosphate [extracellular space] <-> D-Mannose 6-phosphate [periplasm] | several | - | - | -
Mannose-6-phosphate transport via phosphate antiport, periplasmatic | D-Mannose 6-phosphate [periplasm] + 2 phosphate [cytosol] -> D-Mannose 6-phosphate [cytosol] + 2 phosphate [periplasm] | several | - | - | -
mannotriose (beta-1,4) diffusion extracellular to periplasm | mannotriose (beta-1,4) [extracellular space] <-> mannotriose (beta-1,4) [periplasm] | several | - | - | -
mannotriose transport via ABC transporter, periplasmatic | ATP [cytosol] + H2O [cytosol] + mannotriose (beta-1,4) [periplasm] -> ADP [cytosol] + H+ [cytosol] + mannotriose (beta-1,4) [cytosol] + phosphate [cytosol] | several | - | - | -
D-Mannose diffusion extracellular to periplasm | D-Mannose [extracellular space] <-> D-Mannose [periplasm] | several | - | - | -
mannose transport via ABC transporter, periplasmatic | ATP [cytosol] + H2O [cytosol] + D-Mannose [periplasm] -> ADP [cytosol] + H+ [cytosol] + D-Mannose [cytosol] + phosphate [cytosol] | several | - | - | -
D-mannose transport via PEP:Pyr PTS, periplasmatic | D-Mannose [periplasm] + Phosphoenolpyruvate [cytosol] -> D-Mannose 6-phosphate [cytosol] + Pyruvate [cytosol] | several | - | - | -
methanol diffusion extracellular to periplasm | methanol [extracellular space] <-> methanol [periplasm] | several | - | - | -
Methanol Diffusion, periplasmatic | methanol [periplasm] <-> methanol [cytosol] | several | - | - | -
L-methionyl-L-alanine diffusion extracellular to periplasm | L-methionyl-L-alanine [extracellular space] <-> L-methionyl-L-alanine [periplasm] | several | - | - | -
L-methionyl-L-alanine transport via ABC system, periplasmatic | ATP [cytosol] + H2O [cytosol] + L-methionyl-L-alanine [periplasm] -> ADP [cytosol] + H+ [cytosol] + L-methionyl-L-alanine [cytosol] + phosphate [cytosol] | several | - | - | -
L-methionine-R-sulfoxide diffusion extracellular to periplasm | L-methionine-R-sulfoxide [extracellular space] <-> L-methionine-R-sulfoxide [periplasm] | several | - | - | -
L-methionine R-oxide transport via ABC system, periplasmatic | ATP [cytosol] + H2O [cytosol] + L-methionine-R-sulfoxide [periplasm] -> ADP [cytosol] + H+ [cytosol] + L-methionine-R-sulfoxide [cytosol] + phosphate [cytosol] | several | - | - | -
L-Methionine Sulfoxide diffusion extracellular to periplasm | L-Methionine Sulfoxide [extracellular space] <-> L-Methionine Sulfoxide [periplasm] | several | - | - | -
L-methionine S-oxide transport via ABC system, periplasmatic | ATP [cytosol] + H2O [cytosol] + L-Methionine Sulfoxide [periplasm] -> ADP [cytosol] + H+ [cytosol] + L-Methionine Sulfoxide [cytosol] + phosphate [cytosol] | several | - | - | -
D-Methionine diffusion extracellular to periplasm | D-Methionine [extracellular space] <-> D-Methionine [periplasm] | several | - | - | -
D-methionine transport via ABC system, periplasmatic | ATP [cytosol] + H2O [cytosol] + D-Methionine [periplasm] -> ADP [cytosol] + H+ [cytosol] + D-Methionine [cytosol] + phosphate [cytosol] | several | - | - | -
L-methionine diffusion extracellular to periplasm | L-methionine [extracellular space] <-> L-methionine [periplasm] | several | - | - | -
L-methionine transport via ABC system, periplasmatic | ATP [cytosol] + H2O [cytosol] + L-methionine [periplasm] -> ADP [cytosol] + H+ [cytosol] + L-methionine [cytosol] + phosphate [cytosol] | several | - | - | -
L-methionine reversible transport via proton symport, periplasmatic | H+ [periplasm] + L-methionine [periplasm] <-> H+ [cytosol] + L-methionine [cytosol] | several | - | - | -
magnesium diffusion extracellular to periplasm | magnesium [extracellular space] <-> magnesium [periplasm] | several | - | - | -
magnesium transport via ABC system, periplasmatic | ATP [cytosol] + H2O [cytosol] + magnesium [periplasm] -> ADP [cytosol] + H+ [cytosol] + magnesium [cytosol] + phosphate [cytosol] | several | - | - | -
magnesium transport in/out via permease (no H+), periplasmatic | magnesium [cytosol] <-> magnesium [periplasm] | several | - | - | -
Menaquinone Secretion/ Uptake (Menaquinone 8), periplasmatic | Menaquinone 8 [cytosol] <-> Menaquinone 8 [periplasm] | several | - | - | -
Menaquinone 8 diffusion extracellular to periplasm | Menaquinone 8 [extracellular space] <-> Menaquinone 8 [periplasm] | several | - | - | -
Mn2+ diffusion extracellular to periplasm | Mn2+ [extracellular space] <-> Mn2+ [periplasm] | several | - | - | -
manganese transport in via proton symport, periplasmatic | H+ [periplasm] + Mn2+ [periplasm] -> H+ [cytosol] + Mn2+ [cytosol] | several | - | - | -
D-Mannitol diffusion extracellular to periplasm | D-Mannitol [extracellular space] <-> D-Mannitol [periplasm] | several | - | - | -
mannitol transport via PEP:Pyr PTS, periplasmatic | D-Mannitol [periplasm] + Phosphoenolpyruvate [cytosol] -> D-Mannitol 1-phosphate [cytosol] + Pyruvate [cytosol] | several | - | - | -
Sodium diffusion extracellular to periplasm | Sodium [extracellular space] <-> Sodium [periplasm] | several | - | - | -
Sodium Proton Antiporter (H:Na Is 1:1), periplasmatic | H+ [periplasm] + Sodium [cytosol] <-> H+ [cytosol] + Sodium [periplasm] | several | - | - | -
Transport of Ammonium ion, periplasmatic | Ammonium [periplasm] <-> Ammonium [cytosol] | several | - | - | -
Ammonium diffusion extracellular to periplasm | Ammonium [extracellular space] <-> Ammonium [periplasm] | several | - | - | -
NMN diffusion extracellular to periplasm | NMN [extracellular space] <-> NMN [periplasm] | several | - | - | -
NMN permease, periplasmatic | NMN [periplasm] -> NMN [cytosol] | several | - | - | -
Nitrite diffusion extracellular to periplasm | Nitrite [extracellular space] <-> Nitrite [periplasm] | several | - | - | -
nitrite transport in via proton symport, irreversible, periplasmatic | H+ [periplasm] + Nitrite [periplasm] -> H+ [cytosol] + Nitrite [cytosol] | several | - | - | -
Nitrate diffusion extracellular to periplasm | Nitrate [extracellular space] <-> Nitrate [periplasm] | several | - | - | -
O2 transport in via diffusion, periplasmatic | O2 [periplasm] -> O2 [cytosol] | several | - | - | -
O2 diffusion extracellular to periplasm | O2 [extracellular space] <-> O2 [periplasm] | several | - | - | -
octadecanoate (n-C18:0) diffusion extracellular to periplasm | octadecanoate (n-C18:0) [extracellular space] <-> octadecanoate (n-C18:0) [periplasm] | several | - | - | -
Octadecanoate transport via proton symport, periplasmatic | H+ [periplasm] + octadecanoate (n-C18:0) [periplasm] -> H+ [cytosol] + octadecanoate (n-C18:0) [cytosol] | several | - | - | -
Lead diffusion extracellular to periplasm | Lead [extracellular space] <-> Lead [periplasm] | several | - | - | -
Lead (Pb+2) ABC transporter, periplasmatic | ATP [cytosol] + H2O [cytosol] + Lead [cytosol] -> ADP [cytosol] + H+ [cytosol] + Lead [periplasm] + phosphate [cytosol] | several | - | - | -
p-Cresol diffusion extracellular to periplasm | p-Cresol [extracellular space] <-> p-Cresol [periplasm] | several | - | - | -
p-cresol transport via proton symport, periplasmatic | H+ [periplasm] + p-Cresol [periplasm] <-> H+ [cytosol] + p-Cresol [cytosol] | several | - | - | -
Protoheme diffusion extracellular to periplasm | Protoheme [extracellular space] <-> Protoheme [periplasm] | several | - | - | -
Heme transport via ABC system, periplasmatic | ATP [cytosol] + H2O [cytosol] + Protoheme [periplasm] -> ADP [cytosol] + H+ [cytosol] + Protoheme [cytosol] + phosphate [cytosol] | several | - | - | -
L-phenylalanine diffusion extracellular to periplasm | L-phenylalanine [extracellular space] <-> L-phenylalanine [periplasm] | several | - | - | -
L-phenylalanine reversible transport via proton symport, periplasmatic | H+ [periplasm] + L-phenylalanine [periplasm] <-> H+ [cytosol] + L-phenylalanine [cytosol] | several | - | - | -
Pimelate diffusion extracellular to periplasm | Pimelate [extracellular space] <-> Pimelate [periplasm] | several | - | - | -
pimelate transport via diffusion, reversible, periplasmatic | Pimelate [periplasm] <-> Pimelate [cytosol] | several | - | - | -
phosphate transport via ABC system, periplasmatic | ATP [cytosol] + H2O [cytosol] + phosphate [periplasm] -> ADP [cytosol] + H+ [cytosol] + 2 phosphate [cytosol] | several | - | - | -
PIt6b irreversible, periplasmatic | H+ [periplasm] + phosphate [periplasm] -> H+ [cytosol] + phosphate [cytosol] | several | - | - | -
PIt7ir, periplasmatic | 3 Sodium [periplasm] + phosphate [periplasm] -> 3 Sodium [cytosol] + phosphate [cytosol] | several | - | - | -
hydrogenphosphate diffusion extracellular to periplasm | phosphate [extracellular space] <-> phosphate [periplasm] | several | - | - | -
(R)-Pantothenate diffusion extracellular to periplasm | (R)-Pantothenate [extracellular space] <-> (R)-Pantothenate [periplasm] | several | - | - | -
Pantothenate sodium symporter, periplasmatic | Sodium [periplasm] + (R)-Pantothenate [periplasm] -> Sodium [cytosol] + (R)-Pantothenate [cytosol] | several | - | - | -
Diphosphate exporter, periplasmatic | Diphosphate [cytosol] -> Diphosphate [periplasm] | several | - | - | -
Diphosphate diffusion extracellular to periplasm | Diphosphate [extracellular space] <-> Diphosphate [periplasm] | several | - | - | -
Phenylpropanoate diffusion extracellular to periplasm | Phenylpropanoate [extracellular space] <-> Phenylpropanoate [periplasm] | several | - | - | -
3-phenylpropionate transport via proton symport, reversible, periplasmatic | H+ [periplasm] + Phenylpropanoate [periplasm] <-> H+ [cytosol] + Phenylpropanoate [cytosol] | several | - | - | -
L-proline diffusion extracellular to periplasm | L-proline [extracellular space] <-> L-proline [periplasm] | several | - | - | -
Transport of Proline via Pat4, periplasmatic | L-proline [periplasm] <-> L-proline [cytosol] | several | - | - | -
L-proline transport via ABC system, periplasmatic | ATP [cytosol] + H2O [cytosol] + L-proline [periplasm] -> ADP [cytosol] + H+ [cytosol] + phosphate [cytosol] + L-proline [cytosol] | several | - | - | -
L proline transport in via proton symport, periplasmatic | H+ [periplasm] + L-proline [periplasm] -> H+ [cytosol] + L-proline [cytosol] | several | - | - | -
Na+/Proline-L Symporter, periplasmatic | Sodium [periplasm] + L-proline [periplasm] -> Sodium [cytosol] + L-proline [cytosol] | several | - | - | -
Putrescine diffusion extracellular to periplasm | Putrescine [extracellular space] <-> Putrescine [periplasm] | several | - | - | -
Putrescine-ABC transport, periplasmatic | ATP [cytosol] + H2O [cytosol] + Putrescine [periplasm] -> ADP [cytosol] + H+ [cytosol] + phosphate [cytosol] + Putrescine [cytosol] | several | 3.6.3.31 | - | -
R406 diffusion extracellular to periplasm | R406 [extracellular space] <-> R406 [periplasm] | several | - | - | -
R788 (Fostamatinib) diffusion extracellular to periplasm | R788 (Fostamatinib) [extracellular space] <-> R788 (Fostamatinib) [periplasm] | several | - | - | -
Riboflavin diffusion extracellular to periplasm | Riboflavin [extracellular space] <-> Riboflavin [periplasm] | several | - | - | -
Riboflavin transport in via sodium symport reversible, periplasmatic | Sodium [periplasm] + Riboflavin [periplasm] <-> Sodium [cytosol] + Riboflavin [cytosol] | several | - | - | -
D-ribose diffusion extracellular to periplasm | D-ribose [extracellular space] <-> D-ribose [periplasm] | several | - | - | -
D-ribose transport via ABC system, periplasmatic | ATP [cytosol] + H2O [cytosol] + D-ribose [periplasm] -> ADP [cytosol] + H+ [cytosol] + phosphate [cytosol] + D-ribose [cytosol] | several | 3.6.3.17 | - | -
D-ribose transport out via ABC system, periplasmatic | ATP [cytosol] + H2O [cytosol] + D-ribose [cytosol] -> ADP [cytosol] + H+ [cytosol] + phosphate [cytosol] + D-ribose [periplasm] | several | - | - | -
Salicin diffusion extracellular to periplasm | Salicin [extracellular space] <-> Salicin [periplasm] | several | - | - | -
salicin transport via PEP:Pyr PTS, periplasmatic | Phosphoenolpyruvate [cytosol] + Salicin [periplasm] -> Pyruvate [cytosol] + Salicin 6-phosphate [cytosol] | several | - | - | -
D-glucitol diffusion extracellular to periplasm | D-glucitol [extracellular space] <-> D-glucitol [periplasm] | several | - | - | -
D sorbitol transport via PEPPyr PTS, periplasmatic | Phosphoenolpyruvate [cytosol] + D-glucitol [periplasm] -> Pyruvate [cytosol] + D-Sorbitol 6-phosphate [cytosol] | several | - | - | -
L-serine diffusion extracellular to periplasm | L-serine [extracellular space] <-> L-serine [periplasm] | several | - | - | -
Major Facilitator (Mfs) Tcdb:2.A.18.8.1, periplasmatic | H+ [periplasm] + L-serine [periplasm] -> H+ [cytosol] + L-serine [cytosol] | several | - | - | -
Major Facilitator (Mfs) Tcdb:2.A.1.44.1, periplasmatic | L-serine [periplasm] <-> L-serine [cytosol] | several | - | - | -
Siroheme diffusion extracellular to periplasm | Siroheme [extracellular space] <-> Siroheme [periplasm] | several | - | - | -
Siroheme transport via ABC system, periplasmatic | ATP [cytosol] + H2O [cytosol] + Siroheme [periplasm] -> ADP [cytosol] + H+ [cytosol] + phosphate [cytosol] + Siroheme [cytosol] | several | - | - | -
sulfate diffusion extracellular to periplasm | sulfate [extracellular space] <-> sulfate [periplasm] | several | - | - | -
sulfate transport in via proton symport, periplasmatic | H+ [periplasm] + sulfate [periplasm] <-> H+ [cytosol] + sulfate [cytosol] | several | - | - | -
sulfate transport via ABC system, periplasmatic | ATP [cytosol] + H2O [cytosol] + sulfate [periplasm] -> ADP [cytosol] + H+ [cytosol] + phosphate [cytosol] + sulfate [cytosol] | several | 3.6.3.25 | - | -
Spermidine diffusion extracellular to periplasm | Spermidine [extracellular space] <-> Spermidine [periplasm] | several | - | - | -
spermidine transport via ABC system, periplasmatic | ATP [cytosol] + H2O [cytosol] + Spermidine [periplasm] -> ADP [cytosol] + H+ [cytosol] + phosphate [cytosol] + Spermidine [cytosol] | several | 3.6.3.31 | - | -
Stachyose diffusion extracellular to periplasm | Stachyose [extracellular space] <-> Stachyose [periplasm] | several | - | - | -
stachyose transport via ABC system (import), periplasmatic | ATP [cytosol] + H2O [cytosol] + Stachyose [periplasm] -> ADP [cytosol] + H+ [cytosol] + phosphate [cytosol] + Stachyose [cytosol] | several | - | - | -
Succinate diffusion extracellular to periplasm | Succinate [extracellular space] <-> Succinate [periplasm] | several | - | - | -
Succintate transport via proton symport (3 H), periplasmatic | 3 H+ [periplasm] + Succinate [periplasm] -> 3 H+ [cytosol] + Succinate [cytosol] | several | - | - | -
succinate transport via proton symport, periplasmatic | H+ [periplasm] + Succinate [periplasm] <-> H+ [cytosol] + Succinate [cytosol] | several | - | - | -
Sucrose diffusion extracellular to periplasm | Sucrose [extracellular space] <-> Sucrose [periplasm] | several | - | - | -
sucrose transport via PEP:Pyr PTS, periplasmatic | Phosphoenolpyruvate [cytosol] + Sucrose [periplasm] -> Pyruvate [cytosol] + Sucrose 6-phosphate [cytosol] | several | - | - | -
Taurine diffusion extracellular to periplasm | Taurine [extracellular space] <-> Taurine [periplasm] | several | - | - | -
Taurocholate diffusion extracellular to periplasm | taurocholate [extracellular space] <-> taurocholate [periplasm] | several | - | - | -
taurochenodeoxycholate diffusion extracellular to periplasm | taurochenodeoxycholate [extracellular space] <-> taurochenodeoxycholate [periplasm] | several | - | - | -
Taurodeoxycholic acid diffusion extracellular to periplasm | Taurodeoxycholic acid [extracellular space] <-> Taurodeoxycholic acid [periplasm] | several | - | - | -
Thiamin diffusion extracellular to periplasm | Thiamin [extracellular space] <-> Thiamin [periplasm] | several | - | - | -
thiamine transport via ABC system, periplasmatic | ATP [cytosol] + H2O [cytosol] + Thiamin [periplasm] -> ADP [cytosol] + H+ [cytosol] + phosphate [cytosol] + Thiamin [cytosol] | several | - | - | -
L-threonine diffusion extracellular to periplasm | L-threonine [extracellular space] <-> L-threonine [periplasm] | several | - | - | -
L-threonine reversible transport via proton symport, periplasmatic | H+ [periplasm] + L-threonine [periplasm] <-> H+ [cytosol] + L-threonine [cytosol] | several | - | - | -
Trimethylamine N-oxide diffusion extracellular to periplasm | Trimethylamine N-oxide [extracellular space] <-> Trimethylamine N-oxide [periplasm] | several | - | - | -
trimethylamine diffusion extracellular to periplasm | trimethylamine [extracellular space] <-> trimethylamine [periplasm] | several | - | - | -
Trehalose diffusion extracellular to periplasm | Trehalose [extracellular space] <-> Trehalose [periplasm] | several | - | - | -
trehalose transport via PEP:Pyr PTS, periplasmatic | Phosphoenolpyruvate [cytosol] + Trehalose [periplasm] -> Pyruvate [cytosol] + alpha,alpha-Trehalose 6-phosphate [cytosol] | several | 2.7.1.69 | - | -
L-tryptophan diffusion extracellular to periplasm | L-tryptophan [extracellular space] <-> L-tryptophan [periplasm] | several | - | - | -
L-tryptophan reversible transport via proton symport, periplasmatic | H+ [periplasm] + L-tryptophan [periplasm] <-> H+ [cytosol] + L-tryptophan [cytosol] | several | - | - | -
thiosulfate(2-) diffusion extracellular to periplasm | thiosulfate(2-) [extracellular space] <-> thiosulfate(2-) [periplasm] | several | - | - | -
thiosulfate transport via ABC system, periplasmatic | ATP [cytosol] + H2O [cytosol] + thiosulfate(2-) [periplasm] -> ADP [cytosol] + H+ [cytosol] + phosphate [cytosol] + thiosulfate(2-) [cytosol] | several | 3.6.3.25 | - | -
tetradecanoate (n-C14:0) diffusion extracellular to periplasm | tetradecanoate (n-C14:0) [extracellular space] <-> tetradecanoate (n-C14:0) [periplasm] | several | - | - | -
Tetradecanoate transport via proton symport, periplasmatic | H+ [periplasm] + tetradecanoate (n-C14:0) [periplasm] -> H+ [cytosol] + tetradecanoate (n-C14:0) [cytosol] | several | - | - | -
L-tyrosine diffusion extracellular to periplasm | L-tyrosine [extracellular space] <-> L-tyrosine [periplasm] | several | - | - | -
L-tyrosine reversible transport via proton symport, periplasmatic | H+ [periplasm] + L-tyrosine [periplasm] <-> H+ [cytosol] + L-tyrosine [cytosol] | several | - | - | -
uracil diffusion extracellular to periplasm | uracil [extracellular space] <-> uracil [periplasm] | several | - | - | -
uracil transport in via proton symport, periplasmatic | H+ [periplasm] + uracil [periplasm] -> H+ [cytosol] + uracil [cytosol] | several | - | - | -
L-valine diffusion extracellular to periplasm | L-valine [extracellular space] <-> L-valine [periplasm] | several | - | - | -
L-valine transport via ABC system, periplasmatic | ATP [cytosol] + H2O [cytosol] + L-valine [periplasm] -> ADP [cytosol] + H+ [cytosol] + phosphate [cytosol] + L-valine [cytosol] | several | - | - | -
L-valine reversible transport via proton symport, periplasmatic | H+ [periplasm] + L-valine [periplasm] <-> H+ [cytosol] + L-valine [cytosol] | several | - | - | -
L-Valine Transport in via Sodium Symport, periplasmatic | Sodium [periplasm] + L-valine [periplasm] -> Sodium [cytosol] + L-valine [cytosol] | several | - | - | -
Xanthine diffusion extracellular to periplasm | Xanthine [extracellular space] <-> Xanthine [periplasm] | several | - | - | -
xanthine transport in via proton symport, periplasmatic | H+ [periplasm] + Xanthine [periplasm] -> H+ [cytosol] + Xanthine [cytosol] | several | - | - | -

Subsystem: Transport, periplasmatic